Th17_Cell_SpecificModel (HelikarLab/COMO): Citric acid cycle
Organism: Homo sapiens
19 reactions and 26 genes.

1. ATP-Citrate Lyase (ACITL), EC 2.3.3.8
   Adenosine Triphosphate + Citrate + Coenzyme A => Acetyl Coenzyme A + Adenosine Diphosphate + Oxaloacetate + Orthophosphate  (cytoplasm)
   Genes: ACLY
   Note: ATP dependent citrate lyase.  Reaction is reversible in KEGG (new EC 2.3.3.8) NCD

2. Malate Dehydrogenase (MDH), EC 1.1.1.37
   (S)-Malate + Nicotinamide Adenine Dinucleotide <=> Proton + Nicotinamide Adenine Dinucleotide - Reduced + Oxaloacetate  (cytoplasm)
   Genes: MDH1B or MDH1

3. Aconitase (ACONT), EC 4.2.1.3
   Citrate <=> Isocitric Acid  (cytoplasm)
   Genes: IREB2 or ACO1
   Note: SMP. Biochemical

4. Isocitrate Dehydrogenase (NADP) (ICDHy), EC 1.1.1.42
   Isocitric Acid + Nicotinamide Adenine Dinucleotide Phosphate => 2-Oxoglutarate + Carbon Dioxide + Nicotinamide Adenine Dinucleotide Phosphate - Reduced  (cytoplasm)
   Genes: IDH1
   Note: Two reactions (ICDH1 and ICDH2) for isocitrate dehydrogenase

5. Citrate Lyase (CITL), EC 4.1.3.6
   Citrate => Acetate + Oxaloacetate  (cytoplasm)
   Genes: CLYBL

6. Fumarase (FUM), EC 4.2.1.2
   Fumarate + Water <=> (S)-Malate  (cytoplasm)
   Genes: FH

7. Isocitrate Dehydrogenase (NADP+) (ICDHyp), EC 1.1.1.42
   Isocitric Acid + Nicotinamide Adenine Dinucleotide Phosphate => 2-Oxoglutarate + Carbon Dioxide + Nicotinamide Adenine Dinucleotide Phosphate - Reduced  (peroxisome)
   Genes: IDH1
   Note: Strathern indicates this reaction as irreversible. It may be reversible. Location is the peroxisomal matrix (MIPS). IF

8. Malate Dehydrogenase, Peroxisomal (MDHx)
   (S)-Malate + Nicotinamide Adenine Dinucleotide <=> Proton + Nicotinamide Adenine Dinucleotide - Reduced + Oxaloacetate  (peroxisome)
   Note: added during gap filling. Assumption that such a reaction can exist. Mamalian peroxisome do not contain malate dehydrogenase.

9. Succinate:Ubiquinone Oxidoreductase (r0509), EC 1.3.5.1
   Ubiquinone-10 + Succinate => Fumarate + Ubiquinol-10  (mitochondrion)
   Genes: (SDHA) and (SDHB) and (SDHC) and (SDHD)

10. Fumarase, Mitochondrial (FUMm), EC 4.2.1.2
   Fumarate + Water <=> (S)-Malate  (mitochondrion)
   Genes: FH
   Note: IF. Biochemical

11. Malate Dehydrogenase, Mitochondrial (MDHm), EC 1.1.1.37
   (S)-Malate + Nicotinamide Adenine Dinucleotide <=> Proton + Nicotinamide Adenine Dinucleotide - Reduced + Oxaloacetate  (mitochondrion)
   Genes: MDH2 or MDH1
   Note: IF. Biochemical

12. Citrate Synthase (CSm), EC 2.3.3.1, 2.3.3.16, 2.3.3.3
   Acetyl Coenzyme A + Water + Oxaloacetate => Citrate + Coenzyme A + Proton  (mitochondrion)
   Genes: CS
   Note: IF old EC number (4.1.3.7) is obsolete -- transferred to 2.3.3.1 NCD. Biochemical

13. Aconitate Hydratase (ACONTm), EC 4.2.1.3
   Citrate <=> Isocitric Acid  (mitochondrion)
   Genes: ACO2 or ACO1
   Note: IF. Biochemical

14. Isocitrate Dehydrogenase (NAD+) (ICDHxm), EC 1.1.1.41
   Isocitric Acid + Nicotinamide Adenine Dinucleotide => 2-Oxoglutarate + Carbon Dioxide + Nicotinamide Adenine Dinucleotide - Reduced  (mitochondrion)
   Genes: (IDH3G) and (IDH3B) and (IDH3A)
   Note: The reaction may be reversible. Strathern shows the reactions as irreversible. IF. Biochemical, Genetic

15. 2-Oxoglutarate Dehydrogenase (AKGDm), EC 1.2.1.52, 1.2.4.2, 1.8.1.4
   2-Oxoglutarate + Coenzyme A + Nicotinamide Adenine Dinucleotide => Carbon Dioxide + Nicotinamide Adenine Dinucleotide - Reduced + Succinyl Coenzyme A  (mitochondrion)
   Genes: (OGDH) and (DLD) and (PDHX) and (DLST)
   Note: EC taken from Ligand TV. Genetic

16. Succinate- Coenzyme A Ligase (GDP-Forming) (SUCOAS1m), EC 6.2.1.4
   Coenzyme A + Guanosine-5'-Triphosphate + Succinate <=> Guanosine-5'-Diphosphate + Orthophosphate + Succinyl Coenzyme A  (mitochondrion)
   Genes: (SUCLG1) and (SUCLG2)

17. Succinate- Coenzyme A Ligase (ADP-Forming) (SUCOASm), EC 6.2.1.5
   Adenosine Triphosphate + Coenzyme A + Succinate <=> Adenosine Diphosphate + Orthophosphate + Succinyl Coenzyme A  (mitochondrion)
   Genes: (SUCLG1) and (SUCLA2)
   Note: MIPS: cofactor ATP IF changed EC from 6.2.1.4 to 6.2.1.5 - NCD

18. Isocitrate Dehydrogenase (NADP+) (ICDHyrm), EC 1.1.1.42
   Isocitric Acid + Nicotinamide Adenine Dinucleotide Phosphate <=> 2-Oxoglutarate + Carbon Dioxide + Nicotinamide Adenine Dinucleotide Phosphate - Reduced  (mitochondrion)
   Genes: IDH2
   Note: The reaction may be reversible. Strathern shows the reaction as irreversible. IF

19. Succinate Dehydrogenase (SUCD1m), EC 1.3.99.1
   Flavin Adenine Dinucleotide Oxidized + Succinate <=> Flavin Adenine Dinucleotide Reduced + Fumarate  (mitochondrion)
   Genes: (SDHA) and (SDHD) and (SDHC) and (SDHB)
   Note: NCD. Biochemical, Genetic

Genes: ACLY, IREB2, ACO1, ACO2, OGDH, DLD, PDHX, DLST, CLYBL, CS, FH, IDH3G, IDH3B, IDH3A, IDH1, IDH2, MDH1B, MDH1, MDH2, SDHA, SDHB, SDHC, SDHD, SUCLG1, SUCLG2, SUCLA2